Cardiolipin Biosynthesis CL(18:1(11Z)/18:1(9Z)/22:5(4Z,7Z,10Z,13Z,16Z)/18:1(11Z)) (SMP0078843, PW079859)

Organism: Bos taurus
Category: Metabolic

Summary:
Cardiolipin (CL) is an important component of the inner mitochondrial membrane where it constitutes about 20% of the total lipid composition. It is essential for the optimal function of numerous enzymes that are involved in mitochondrial energy metabolism. (Wikipedia) Cardiolipin biosynthesis occurs mainly in the mitochondria, but there also exists an alternative synthesis route for CDP-diacylglycerol that takes place in the endoplasmic reticulum. This second route may supplement this pathway. All membrane-localized enzymes are coloured dark green in the image. First, dihydroxyacetone phosphate (or glycerone phosphate) from glycolysis is used by the cytosolic enzyme glycerol-3-phosphate dehydrogenase [NAD(+)] to synthesize sn-glycerol 3-phosphate. Second, the mitochondrial outer membrane enzyme glycerol-3-phosphate acyltransferase esterifies an acyl-group to the sn-1 position of sn-glycerol 3-phosphate to form 1-acyl-sn-glycerol 3-phosphate (lysophosphatidic acid or LPA). Third, the enzyme 1-acyl-sn-glycerol-3-phosphate acyltransferase converts LPA into phosphatidic acid (PA or 1,2-diacyl-sn-glycerol 3-phosphate) by esterifying an acyl-group to the sn-2 position of the glycerol backbone. PA is then transferred to the inner mitochondrial membrane to continue cardiolipin synthesis. Fourth, magnesium-dependent phosphatidate cytidylyltransferase catalyzes the conversion of PA into CDP-diacylglycerol. Fifth, CDP-diacylglycerol--glycerol-3-phosphate 3-phosphatidyltransferase synthesizes phosphatidylglycerophosphate (PGP). Sixth, phosphatidylglycerophosphatase and protein-tyrosine phosphatase dephosphorylates PGP to form phosphatidylglycerol (PG). Last, cardiolipin synthase catalyzes the synthesis of cardiolipin by transferring a phosphatidyl group from a second CDP-diacylglycerol to PG. It requires a divalent metal cation cofactor.

Reactions and transport:
1. NADH + Dihydroxyacetone phosphate + Hydrogen Ion => NAD + Glycerol 3-phosphate; enzyme: Glycerol-3-phosphate dehydrogenase [NAD(+)], cytoplasmic (GPD1)
2. Glycerol 3-phosphate + cis-Vaccenoyl-CoA => Coenzyme A + LPA(18:1(11Z)/0:0); enzyme: Dihydroxyacetone phosphate acyltransferase (GNPAT)
3. Oleoyl-CoA + LPA(18:1(11Z)/0:0) => Coenzyme A + PA(18:1(11Z)/18:1(9Z)); enzyme: 1-acyl-sn-glycerol-3-phosphate acyltransferase delta (AGPAT4)
4. Transport: PA(18:1(11Z)/18:1(9Z)) [Mitochondrial Outer Membrane] => PA(18:1(11Z)/18:1(9Z)) [Mitochondrial Inner Membrane]
5. Cytidine triphosphate + PA(18:1(11Z)/18:1(9Z)) => CDP-DG(18:1(11Z)/18:1(9Z)) + Pyrophosphate; enzyme: Phosphatidate cytidylyltransferase 2 (CDS2); EC 2.7.7.41
6. CDP-DG(18:1(11Z)/18:1(9Z)) + Glycerol 3-phosphate => Cytidine monophosphate + PGP(18:1(11Z)/18:1(9Z)); enzyme: CDP-diacylglycerol--glycerol-3-phosphate 3-phosphatidyltransferase, mitochondrial (PGS1); EC 2.7.8.5
7. PGP(18:1(11Z)/18:1(9Z)) + Water => PG(18:1(11Z)/18:1(9Z)) + Phosphate; enzyme: Protein tyrosine phosphatase, mitochondrial 1 (PTPMT1)
8. CDP-DG(22:5(4Z,7Z,10Z,13Z,16Z)/18:1(11Z)) + PG(18:1(11Z)/18:1(9Z)) => Cytidine monophosphate + CL(18:1(11Z)/18:1(9Z)/22:5(4Z,7Z,10Z,13Z,16Z)/18:1(11Z)); enzyme: CRLS1 protein (CRLS1)

Linked pathways:
Glycolysis via Dihydroxyacetone phosphate

Proteins:
Glycerol-3-phosphate dehydrogenase [NAD(+)], cytoplasmic (GPD1, Q5EA88); Phosphatidate cytidylyltransferase 2 (CDS2, A0JNC1); Dihydroxyacetone phosphate acyltransferase (GNPAT, A4IF87); CDP-diacylglycerol--glycerol-3-phosphate 3-phosphatidyltransferase, mitochondrial (PGS1, Q2KJ28); CRLS1 protein (CRLS1, A5PJS7); Protein tyrosine phosphatase, mitochondrial 1 (PTPMT1, Q2NKZ7); 1-acyl-sn-glycerol-3-phosphate acyltransferase delta (AGPAT4, Q5E9R2)

Metabolites:
CDP-DG(18:1(11Z)/18:1(9Z)); CDP-DG(22:5(4Z,7Z,10Z,13Z,16Z)/18:1(11Z)); CL(18:1(11Z)/18:1(9Z)/22:5(4Z,7Z,10Z,13Z,16Z)/18:1(11Z)); Coenzyme A; Cytidine monophosphate; Cytidine triphosphate; Dihydroxyacetone phosphate; Glycerol 3-phosphate; Hydrogen Ion; LPA(18:1(11Z)/0:0); NAD; NADH; Oleoyl-CoA; PA(18:1(11Z)/18:1(9Z)); PG(18:1(11Z)/18:1(9Z)); PGP(18:1(11Z)/18:1(9Z)); Phosphate; Pyrophosphate; Water; cis-Vaccenoyl-CoA